28152.31 (emmamglass/ProbioticsAndWomensHealth): Aminobenzoate degradation
Organism: Yersinia kristensenii
7 reactions and 9 genes.
The model file names no subsystems; reactions are grouped by the subsystem or pathway that their identifiers have in BiGG, VMH, KEGG or MetaCyc, so a group may be only a fragment of its pathway.
Gene identifiers with a prefix, such as yfr:AW19_20, appear to be sequence matches in KEGG and can belong to other species.

1. Acylamide aminohydrolase, EC 3.5.1.4
   Benzamide + H2O → Benzoate + NH3  (cytosol)
   Genes: yfr:AW19_20 or lagg:B0E33_10030

2. Nitrile aminohydrolase, EC 3.5.5.1
   Cyanobenzene + 2 H2O ⇌ NH3 + Benzoate  (cytosol)
   Genes: pat:Patl_0189

3. (S)-2-Hydroxy-2-Phenylacetate:Acceptor 2-Oxidoreductase, EC 1.1.99.31
   (S)-Mandelate + FMN ⇌ FMNH2 + Benzoylformate  (cytosol)
   Genes: bhm:D558_0941

4. vanillin:NAD oxidoreductase, EC 1.2.1.67
   Vanillin + H2O + NAD ⇌ NADH + 2 H+ + Vanillate  (cytosol)
   Genes: pstg:E8M01_18255

5. vanillate:oxygen oxidoreductase (demethylating), EC 1.14.13.82
   Vanillate + NADH + O2 + H+ → Formaldehyde + Protocatechuate + H2O + NAD  (cytosol)
   Genes: lcp:LC55x_5412

6. Benzoyl phosphate phosphohydrolase, EC 3.6.1.7
   Benzoyl phosphate + H2O → Phosphate + H+ + Benzoate  (cytosol)
   Genes: yfr:AW19_1639 or pecq:AD017_30410

7. 4-Hydroxybenzoate Carboxy-Lyase (Phenol-Forming), EC 4.1.1.61
   4-Hydroxybenzoate + H+ → Phenol + CO2  (cytosol)
   Genes: yfr:AW19_1885